Organism: Mus musculus
Category: Metabolic

Summary:
A triglyceride (TG, triacylglycerol, TAG, or triacylglyceride) is an ester derived from glycerol and three fatty acids. Triglycerides are the main constituents of body fat in humans and other animals, as well as vegetable fat. They are also present in the blood to enable the bidirectional transference of adipose fat and blood glucose from the liver, and are a major component of human skin oils (Wikipedia). De novo biosynthesis of triglycerides is also known as the phosphatidic acid pathway, and it is mainly associated with the liver and adipose tissue. All membrane-localized enzymes are coloured dark green in the image. First, dihydroxyacetone phosphate (or glycerone phosphate) from glycolysis is used by the cytosolic enzyme glycerol-3-phosphate dehydrogenase [NAD(+)] to synthesize sn-glycerol 3-phosphate. Second, the mitochondrial outer membrane enzyme glycerol-3-phosphate acyltransferase esterifies an acyl-group to the sn-1 position of sn-glycerol 3-phosphate to form 1-acyl-sn-glycerol 3-phosphate (lysophosphatidic acid or LPA). The next three steps are localized to the endoplasmic reticulum membrane. The enzyme 1-acyl-sn-glycerol-3-phosphate acyltransferase converts LPA into phosphatidic acid (1,2-diacyl-sn-glycerol 3-phosphate) by esterifying an acyl-group to the sn-2 position of the glycerol backbone. Next, magnesium-dependent phosphatidate phosphatase catalyzes the conversion of phosphatidic acid into diacylglycerol. Last, the enzyme diacylglycerol O-acyltransferase synthesizes triacylglycerol from diacylglycerol and a fatty acyl-CoA.

Reactions:
1. NADH + Dihydroxyacetone phosphate + Hydrogen Ion => NAD + Glycerol 3-phosphate; enzyme: Glycerol-3-phosphate dehydrogenase [NAD(+)], cytoplasmic (Gpd1)
2. Nonadecanoyl-CoA + Glycerol 3-phosphate => Coenzyme A + LPA(19:0/0:0); enzyme: Glycerol-3-phosphate acyltransferase 1, mitochondrial (Gpam)
3. Transport: LPA(19:0/0:0) [Mitochondrial Outer Membrane] => LPA(19:0/0:0) [Endoplasmic Reticulum Membrane]
4. Isoheneicosanoyl-CoA + LPA(19:0/0:0) => Coenzyme A + PA(19:0/i-21:0); enzyme: 1-acyl-sn-glycerol-3-phosphate acyltransferase beta (Agpat2)
5. Water + PA(19:0/i-21:0) => DG(19:0/i-21:0/0:0) + Phosphate; enzyme: Phosphatidate phosphatase LPIN1 (Lpin1)
6. DG(19:0/i-21:0/0:0) + Tetradecanoyl-CoA => Coenzyme A + TG(19:0/i-21:0/14:0); enzyme: Diacylglycerol O-acyltransferase 1 (Dgat1)

Linked pathways:
Glycolysis via Dihydroxyacetone phosphate

Proteins:
Diacylglycerol O-acyltransferase 1 (Dgat1, Q9Z2A7); Glycerol-3-phosphate acyltransferase 1, mitochondrial (Gpam, Q61586); Phosphatidate phosphatase LPIN1 (Lpin1, Q91ZP3); 1-acyl-sn-glycerol-3-phosphate acyltransferase beta (Agpat2, Q8K3K7); Glycerol-3-phosphate dehydrogenase [NAD(+)], cytoplasmic (Gpd1, P13707)

Metabolites:
Coenzyme A; DG(19:0/i-21:0/0:0); Dihydroxyacetone phosphate; Glycerol 3-phosphate; Hydrogen Ion; Isoheneicosanoyl-CoA; LPA(19:0/0:0); NAD; NADH; Nonadecanoyl-CoA; PA(19:0/i-21:0); Phosphate; TG(19:0/i-21:0/14:0); Tetradecanoyl-CoA; Water

Pathway: De Novo Triacylglycerol Biosynthesis TG(19:0/i-21:0/14:0) (SMP0101714, PW102754)